AGORA2 Bacteroides thetaiotaomicron CL09T03C10: Cell wall biosynthesis
Organism: Bacteroides thetaiotaomicron CL09T03C10
30 reactions and 21 genes.

1. glucosamine-1-phosphate N-acetyltransferase (G1PACT), EC 2.3.1.157
   Acetyl-CoA + D-Glucosamine 1-phosphate -> N-Acetyl-D-glucosamine 1-phosphate + Coenzyme A + proton  (cytosol)
   Genes: 997888.3.3883_5_4.peg

2. glutamine synthetase (uaaAgld) (GLNSP1), EC 6.3.1.2
   ATP + Ammonium + Undecaprenyl-diphospho-N-acetylmuramoyl-(N-acetylglucosamine)-L-alanyl-D-glutamyl-L-lysyl-D-alanyl-D-alanine -> ADP + proton + hydrogenphosphate + Undecaprenyl-diphospho-N-acetylmuramoyl-(N-acetylglucosamine)-L-alanyl-D-glutaminyl-L-lysyl-D-alanyl-D-alanine  (cytosol)
   Genes: HMPREF1057_RS14595

3. phosphoglucosamine mutase (PGAMT), EC 5.4.2.10
   D-Glucosamine 1-phosphate <-> D-Glucosamine 6-phosphate  (cytosol)
   Genes: 997888.3.3982_3.peg

4. DTDP-4-Dehydrorhamnose 3, 5-Epimerase (TDPDRE), EC 5.1.3.13
   dTDP-4-dehydro-6-deoxy-alpha-D-glucose(2-) -> dTDP-4-dehydro-6-deoxy-L-mannose(2-)  (cytosol)
   Genes: HMPREF1057_RS14785

5. myristoyl-lipoteichoic acid synthesis (n=24), linked, N-acetylglucosamine substituted (TECA5S140), EC 2.7.8.-
   Myristoyllipoteichoic acid (n=24), linked, unsubstituted + 24 UDP-N-acetyl-alpha-D-glucosamine(2-) <-> 24 proton + Myristoyllipoteichoic acid (n=24), linked, N-acetyl-D-glucosamine + 24 UDP  (cytosol)
   Genes: HMPREF1057_RS15900 or HMPREF1057_RS13400 or HMPREF1057_RS14255

6. palmitoyl-lipoteichoic acid synthesis (n=24), linked, N-acetylglucosamine substituted (TECA5S160), EC 2.7.8.-
   Palmitoyllipoteichoic acid (n=24), linked, unsubstituted + 24 UDP-N-acetyl-alpha-D-glucosamine(2-) <-> 24 proton + Palmitoyllipoteichoic acid (n=24), linked, N-acetyl-D-glucosamine + 24 UDP  (cytosol)
   Genes: HMPREF1057_RS14255 or HMPREF1057_RS13400 or HMPREF1057_RS15900

7. stearoyl-lipoteichoic acid synthesis (n=24), linked, N-acetylglucosamine substituted (TECA5S180), EC 2.7.8.-
   Stearoyllipoteichoic acid (n=24), linked, unsubstituted + 24 UDP-N-acetyl-alpha-D-glucosamine(2-) <-> 24 proton + Stearoyllipoteichoic acid (n=24), linked, N-acetyl-D-glucosamine + 24 UDP  (cytosol)
   Genes: HMPREF1057_RS13400 or HMPREF1057_RS14255 or HMPREF1057_RS15900

8. anteisopentadecanoyl-lipoteichoic acid synthesis (n=24), linked, N-acetylglucosamine substituted (TECA5SAI15), EC 2.7.8.-
   Anteisopentadecanoyllipoteichoic acid (n=24), linked, unsubstituted + 24 UDP-N-acetyl-alpha-D-glucosamine(2-) <-> Anteisopentadecanoyllipoteichoic acid (n=24), linked, N-acetyl-D-glucosamine + 24 proton + 24 UDP  (cytosol)
   Genes: HMPREF1057_RS14255 or HMPREF1057_RS13400 or HMPREF1057_RS15900

9. anteisoheptadecanoyl-lipoteichoic acid synthesis (n=24), linked, N-acetylglucosamine substituted (TECA5SAI17), EC 2.7.8.-
   Anteisoheptadecanoyllipoteichoic acid (n=24), linked, unsubstituted + 24 UDP-N-acetyl-alpha-D-glucosamine(2-) <-> Anteisoheptadecanoyllipoteichoic acid (n=24), linked, N-acetyl-D-glucosamine + 24 proton + 24 UDP  (cytosol)
   Genes: HMPREF1057_RS15900 or HMPREF1057_RS14255 or HMPREF1057_RS13400

10. isotetradecanoyl-lipoteichoic acid synthesis (n=24), linked, N-acetylglucosamine substituted (TECA5SI14), EC 2.7.8.-
   Isotetradecanoyllipoteichoic acid (n=24), linked, unsubstituted + 24 UDP-N-acetyl-alpha-D-glucosamine(2-) <-> 24 proton + Isotetradecanoyllipoteichoic acid (n=24), linked, N-acetyl-D-glucosamine + 24 UDP  (cytosol)
   Genes: HMPREF1057_RS15900 or HMPREF1057_RS13400 or HMPREF1057_RS14255

11. isopentadecanoyl-lipoteichoic acid synthesis (n=24), linked, N-acetylglucosamine substituted (TECA5SI15), EC 2.7.8.-
   Isopentadecanoyllipoteichoic acid (n=24), linked, unsubstituted + 24 UDP-N-acetyl-alpha-D-glucosamine(2-) <-> 24 proton + Isopentadecanoyllipoteichoic acid (n=24), linked, N-acetyl-D-glucosamine + 24 UDP  (cytosol)
   Genes: HMPREF1057_RS15900 or HMPREF1057_RS13400 or HMPREF1057_RS14255

12. isohexadecanoyl-lipoteichoic acid synthesis (n=24), linked, N-acetylglucosamine substituted (TECA5SI16), EC 2.7.8.-
   Isohexadecanoyllipoteichoic acid (n=24), linked, unsubstituted + 24 UDP-N-acetyl-alpha-D-glucosamine(2-) <-> 24 proton + Isohexadecanoyllipoteichoic acid (n=24), linked, N-acetyl-D-glucosamine + 24 UDP  (cytosol)
   Genes: HMPREF1057_RS15900 or HMPREF1057_RS14255 or HMPREF1057_RS13400

13. isoheptadecanoyl-lipoteichoic acid synthesis (n=24), linked, N-acetylglucosamine substituted (TECA5SI17), EC 2.7.8.-
   Isoheptadecanoyllipoteichoic acid (n=24), linked, unsubstituted + 24 UDP-N-acetyl-alpha-D-glucosamine(2-) <-> 24 proton + Isoheptadecanoyllipoteichoic acid (n=24), linked, N-acetyl-D-glucosamine + 24 UDP  (cytosol)
   Genes: HMPREF1057_RS13400 or HMPREF1057_RS14255 or HMPREF1057_RS15900

14. teichuronic acid n=45 unlinked GalNAc-GlcA repeated (TEICH45)
   45 UDP-N-acetyl-D-galactosamine(2-) + 45 UDP-D-glucuronate <-> 45 proton + teichuronic acid (GlcA + GalNac, 45 repeating unit) + 45 UDP + 45 UMP  (cytosol)
   Genes: unknown gene and HMPREF1057_RS09165 and unknown genes and HMPREF1057_RS16160

15. UDP-N-acetylenolpyruvoylglucosamine reductase (UAPGR), EC 1.1.1.158
   proton + Nicotinamide adenine dinucleotide phosphate - reduced + UDP-N-acetyl-3-O-(1-carboxyvinyl)-D-glucosamine -> Nicotinamide adenine dinucleotide phosphate + UDP-N-acetylmuramate  (cytosol)
   Genes: HMPREF1057_RS02925

16. UDP-N-acetylmuramoyl-L-alanine synthetase (UAMAS), EC 6.3.2.8
   L-alanine + ATP + UDP-N-acetylmuramate -> ADP + proton + hydrogenphosphate + UDP-N-acetylmuramoyl-L-alanine  (cytosol)
   Genes: HMPREF1057_RS08865

17. UDP-N-acetylmuramoyl-L-alanyl-D-glutamate synthetase (UAMAGS), EC 6.3.2.9
   ATP + D-Glutamate + UDP-N-acetylmuramoyl-L-alanine -> ADP + proton + hydrogenphosphate + UDP-N-acetylmuramoyl-L-alanyl-D-glutamate  (cytosol)
   Genes: HMPREF1057_RS08850

18. UDP-N-acetylmuramoyl-L-alanyl-D-glutamyl-meso-2,6-diaminopimelate synthetase (UAAGDS), EC 6.3.2.13
   meso-2,6-Diaminoheptanedioate + ATP + UDP-N-acetylmuramoyl-L-alanyl-D-glutamate -> ADP + proton + hydrogenphosphate + UDP-N-acetylmuramoyl-L-alanyl-D-gamma-glutamyl-meso-2,6-diaminopimelate  (cytosol)
   Genes: HMPREF1057_RS08840

19. UDP-N-acetylmuramoyl-L-alanyl-D-glutamyl-meso-2,6-diaminopimeloyl-D-alanyl-D-alanine synthetase (UGMDDS), EC 6.3.2.15
   D-Alanyl-D-alanine + ATP + UDP-N-acetylmuramoyl-L-alanyl-D-gamma-glutamyl-meso-2,6-diaminopimelate -> ADP + proton + hydrogenphosphate + UDP-N-acetylmuramoyl-L-alanyl-D-glutamyl-meso-2,6-diaminopimeloyl-D-alanyl-D-alanine  (cytosol)

20. phospho-N-acetylmuramoyl-pentapeptide-transferase (meso-2,6-diaminopimelate) (PAPPT3), EC 2.7.8.13
   Undecaprenyl phosphate + UDP-N-acetylmuramoyl-L-alanyl-D-glutamyl-meso-2,6-diaminopimeloyl-D-alanyl-D-alanine -> Undecaprenyl-diphospho-N-acetylmuramoyl-L-alanyl-D-glutamyl-meso-2,6-diaminopimeloyl-D-alanyl-D-alanine + UMP  (cytosol)
   Genes: HMPREF1057_RS08845

21. UDP-N-acetylglucosamine-N-acetylmuramyl-(pentapeptide)pyrophosphoryl-undecaprenol N-acetylglucosamine transferase (UAGPT3), EC 2.4.1.227
   UDP-N-acetyl-alpha-D-glucosamine(2-) + Undecaprenyl-diphospho-N-acetylmuramoyl-L-alanyl-D-glutamyl-meso-2,6-diaminopimeloyl-D-alanyl-D-alanine -> proton + Undecaprenyl-diphospho-N-acetylmuramoyl-(N-acetylglucosamine)-L-ala-D-glu-meso-2,6-diaminopimeloyl-D-ala-D-ala + UDP  (cytosol)
   Genes: HMPREF1057_RS08860

22. glutamine synthetase (uaagmda) (GLNSP3), EC 6.3.1.2
   ATP + Ammonium + Undecaprenyl-diphospho-N-acetylmuramoyl-(N-acetylglucosamine)-L-ala-D-glu-meso-2,6-diaminopimeloyl-D-ala-D-ala -> ADP + proton + hydrogenphosphate + Undecaprenyl-diphospho-N-acetylmuramoyl-(N-acetylglucosamine)-L-alanyl-D-glutaminyl-meso-2,6-diaminopimeloyl-D-alanyl-D-alanine  (cytosol)
   Genes: HMPREF1057_RS14595

23. Peptidoglycan subunit synthesis (PEPGLY)
   Peptidoglycan polymer (n-1 subunits) + proton + Undecaprenyl-diphospho-N-acetylmuramoyl-(N-acetylglucosamine)-L-ala-D-glu-meso-2,6-diaminopimeloyl-D-ala-D-ala -> Peptidoglycan polymer (n subunits) + Carbon dioxide + Undecaprenyl diphosphate  (cytosol)
   Genes: HMPREF1057_RS18255 or HMPREF1057_RS07115

24. undecaprenyl-diphosphatase (UDCPDP), EC 3.6.1.27
   Water + Undecaprenyl diphosphate -> proton + hydrogenphosphate + Undecaprenyl phosphate  (cytosol)
   Genes: HMPREF1057_RS09915

25. UDP-N-acetylglucosamine:undecaprenylphosphate N-acetylglucosamine -1-phosphate transferase (ACGAMT), EC 2.7.8.33
   UDP-N-acetyl-alpha-D-glucosamine(2-) + Undecaprenyl phosphate -> UMP + Undecaprenyl diphospho N-acetyl-glucosamine  (cytosol)
   Genes: HMPREF1057_RS14255 or HMPREF1057_RS13400 or HMPREF1057_RS15900

26. phospho-N-acetylmuramoyl-pentapeptide-transferase (gamma-glutamate) (PAPPT2), EC 2.7.8.13
   UDP-N-acetylmuramoyl-L-alanyl-gamma-D-glutamyl-L-lysyl-D-alanyl-D-alanine + Undecaprenyl phosphate -> Undecaprenyl-diphospho-N-acetylmuramoyl-L-alanyl-gamma-D-glutamyl-L-lysyl-D-alanyl-D-alanine + UMP  (cytosol)
   Genes: HMPREF1057_RS08845

27. UDP-N-acetylglucosamine-N-acetylmuramyl-(pentapeptide)pyrophosphoryl-undecaprenol N-acetylglucosamine transferase (UAGPT2), EC 2.4.1.227
   Undecaprenyl-diphospho-N-acetylmuramoyl-L-alanyl-gamma-D-glutamyl-L-lysyl-D-alanyl-D-alanine + UDP-N-acetyl-alpha-D-glucosamine(2-) -> proton + Undecaprenyl-diphospho-N-acetylmuramoyl-(N-acetylglucosamine)-L-alanyl-gamma-D-glutamyl-L-lysyl-D-alanyl-D-alanine + UDP  (cytosol)
   Genes: HMPREF1057_RS08860

28. glutamine synthetase (uaaGgla) (GLNSP2), EC 6.3.1.2
   ATP + Ammonium + Undecaprenyl-diphospho-N-acetylmuramoyl-(N-acetylglucosamine)-L-alanyl-gamma-D-glutamyl-L-lysyl-D-alanyl-D-alanine -> ADP + proton + hydrogenphosphate + Undecaprenyl-diphospho-N-acetylmuramoyl-(N-acetylglucosamine)-L-alanyl-D-isoglutaminyl-L-lysyl-D-alanyl-D-alanine  (cytosol)
   Genes: HMPREF1057_RS14595

29. Undecaprenyl diphosphate synthase (UDCPDPS), EC 2.5.1.31
   Farnesyl diphosphate + 8 Isopentenyl diphosphate -> 8 Diphosphate + Undecaprenyl diphosphate  (cytosol)
   Genes: HMPREF1057_RS07760 or HMPREF1057_RS09740

30. URFGTT, EC 2.1.1.-
   2-Octaprenyl-6-methoxy-1,4-benzoquinone + S-Adenosyl-L-methionine -> 2-Octaprenyl-3-methyl-6-methoxy-1,4-benzoquinone + S-Adenosyl-L-homocysteine + proton  (cytosol)
   Genes: 997888.3.1460_13.peg